Glutathione metabolism - Alteromonas sp. RKMC-009
KEGG pathway alr00480
Organism: Alteromonas sp. RKMC-009 (Prokaryotes > Bacteria > other Gammaproteobacteria > Alteromonas)
Projected from a reference pathway through KEGG orthologs, so not all of it need apply to this organism.
Class: Metabolism > Metabolism of other amino acids

## Glutathione biosynthesis, glutamate => glutathione (module M00118, complete in this genome)
1) L-Glutamate => gamma-L-Glutamyl-L-cysteine. ATP + L-Glutamate + L-Cysteine <=> ADP + Orthophosphate + gamma-L-Glutamyl-L-cysteine (R00894, EC 6.3.2.2). Catalysed by glutamate---cysteine ligase: DS731_07115.
2) gamma-L-Glutamyl-L-cysteine => Glutathione. ATP + gamma-L-Glutamyl-L-cysteine + Glycine <=> ADP + Orthophosphate + Glutathione (R00497, EC 6.3.2.3). Catalysed by glutathione synthase: gshB (DS731_15800).

## Further reactions
* 5-Oxoproline => L-Glutamate. ATP + 5-Oxoproline + 2 H2O <=> ADP + Orthophosphate + L-Glutamate (R00251, EC 3.5.2.9). Catalysed by 5-oxoprolinase (ATP-hydrolysing) subunit A: pxpA (DS731_11760).
* NADPH + Glutathione disulfide => NADP+ + Glutathione. 2 Glutathione + NADP+ <=> Glutathione disulfide + NADPH + H+ (R00115, EC 1.8.1.7). Catalysed by glutathione reductase (NADPH): gorA (DS731_03235).
* Glutathione => Glutathione disulfide. Hydrogen peroxide + 2 Glutathione <=> Glutathione disulfide + 2 H2O (R00274, EC 1.11.1.9). Catalysed by glutathione peroxidase: DS731_11655, DS731_10580.
* Glutathione => Cys-Gly + L-Glutamate. Glutathione + H2O <=> Cys-Gly + L-Glutamate (R00494, EC 3.4.19.13). Catalysed by gamma-glutamyltranspeptidase / glutathione hydrolase: DS731_13000, ggt (DS731_13005), ggt (DS731_11620), ggt (DS731_18415), ggt (DS731_19060).
* Cys-Gly => Glycine + L-Cysteine. Cys-Gly + H2O <=> L-Cysteine + Glycine (R00899, EC 3.4.11.1, 3.4.11.2, 3.4.11.23). Catalysed by leucyl aminopeptidase: pepA (DS731_16320); aminopeptidase N: pepN (DS731_10965); PepB aminopeptidase: pepB (DS731_02915).
* Glutathione + L-Amino acid => (5-L-Glutamyl)-L-amino acid + Cys-Gly. Glutathione + L-Amino acid <=> Cys-Gly + (5-L-Glutamyl)-L-amino acid (R01262, EC 2.3.2.2). Catalysed by gamma-glutamyltranspeptidase / glutathione hydrolase: DS731_13000, ggt.
* RX + Glutathione => R-S-Glutathione. RX + Glutathione <=> Halide + R-S-Glutathione (R03522, EC 2.5.1.18). Catalysed by glutathione S-transferase: DS731_01440, DS731_02125, DS731_02285, DS731_16190, DS731_21495, DS731_15850.
* R-S-Glutathione => R-S-Cysteinylglycine + L-Glutamate. R-S-Glutathione + H2O <=> R-S-Cysteinylglycine + L-Glutamate (R03916, EC 2.3.2.2). Catalysed by gamma-glutamyltranspeptidase / glutathione hydrolase: DS731_13000, ggt.
* R-S-Cysteinylglycine => S-Substituted L-cysteine + Glycine. R-S-Cysteinylglycine + H2O <=> S-Substituted L-cysteine + Glycine (R04951, EC 3.4.11.1, 3.4.11.2, 3.4.11.23). Catalysed by leucyl aminopeptidase: pepA; aminopeptidase N: pepN; PepB aminopeptidase: pepB.
* Glutathione => Glutathione disulfide. 2 Glutathione + ROOH <=> Glutathione disulfide + H2O + ROH (R12578, EC 1.11.1.27). Catalysed by glutaredoxin/glutathione-dependent peroxiredoxin: DS731_02010.
* NADP+ => NADPH. Isocitrate + NADP+ <=> 2-Oxoglutarate + CO2 + NADPH + H+ (R00267, EC 1.1.1.42). Catalysed by isocitrate dehydrogenase: DS731_09485.
* NADP+ => NADPH. 6-Phospho-D-gluconate + NADP+ <=> D-Ribulose 5-phosphate + CO2 + NADPH + H+ (R01528, EC 1.1.1.44). Catalysed by 6-phosphogluconate dehydrogenase: gndA (DS731_09615).
* NADP+ => NADPH. beta-D-Glucose 6-phosphate + NADP+ <=> D-Glucono-1,5-lactone 6-phosphate + NADPH + H+ (R02736, EC 1.1.1.363, 1.1.1.49). Catalysed by glucose-6-phosphate 1-dehydrogenase: zwf (DS731_09555).

## Modules complete in this genome
* Glutathione biosynthesis, glutamate => glutathione (M00118)
